One subsystem of filtered-Reactions.tbl (DriesClose/Validation-PaRMMoSaHN), a genome-scale metabolic model of an organism or community that the file does not name: 24 reactions and 1 gene.

reaction | equation | compartment | EC | gene rule | PMID
2,5-dioxopentanoate:NADP+ 5-oxidoreductase | H2O + NADP + 2,5-Dioxopentanoate ⇌ 2 H+ + 2-Oxoglutarate + NADPH | cytosol | 1.2.1.3, 1.1.1.70 | EABAIN_11850 | -
Acetaldehyde:NAD+ oxidoreductase | H2O + NAD + Acetaldehyde → 2 H+ + NADH + Acetate | cytosol | 1.2.1.3, 1.1.1.70 | EABAIN_11850 | -
3-aminopropanal:NAD+ oxidoreductase | 2 H+ + NADH + beta-Alanine ⇌ H2O + NAD + 3-Aminopropanal | cytosol | 1.2.1.3, 1.1.1.70 | EABAIN_11850 | -
D-Glyceraldehyde:NAD+ oxidoreductase | H2O + NAD + D-Glyceraldehyde → 2 H+ + NADH + Glycerate | cytosol | 1.2.1.3, 1.1.1.70 | EABAIN_11850 | -
4-Aminobutyraldehyde:NAD+ oxidoreductase | H2O + NADP + 4-Aminobutanal → 2 H+ + NADPH + GABA | cytosol | 1.2.1.3, 1.1.1.70 | EABAIN_11850 | -
4-aminobutanal:NAD+ 1-oxidoreductase | H2O + NAD + 4-Aminobutanal → 2 H+ + NADH + GABA | cytosol | 1.2.1.3, 1.1.1.70 | EABAIN_11850 | -
Indole-3-acetaldehyde:NAD+ oxidoreductase | H2O + NAD + Indoleacetaldehyde ⇌ 2 H+ + NADH + Indoleacetate | cytosol | 1.2.1.3, 1.1.1.70 | EABAIN_11850 | -
2-Propyn-1-al:NAD+ oxidoreductase | H2O + NAD + 2-Propyn-1-al ⇌ 2 H+ + NADH + Propynoate | cytosol | 1.2.1.3, 1.1.1.70 | EABAIN_11850 | -
D-Glucuronolactone:NAD+ oxidoreductase | 2 H2O + NAD + Glucurone → 3 H+ + NADH + D-Glucarate | cytosol | 1.2.1.3, 1.1.1.70 | EABAIN_11850 | -
4-Trimethylammoniobutanal:NAD+ 1-oxidoreductase | H2O + NAD + 4-Trimethylammoniobutanal ⇌ 2 H+ + NADH + gamma-butyrobetaine | cytosol | 1.2.1.3, 1.1.1.70 | EABAIN_11850 | -
3,4-Dihydroxyphenylacetaldehyde:NAD+ oxidoreductase | H2O + NAD + Protocatechuatealdehyde ⇌ 2 H+ + NADH + Homoprotocatechuate | cytosol | 1.2.1.3, 1.1.1.70 | EABAIN_11850 | -
(S)-Methylmalonate semialdehyde:NAD+ oxidoreductase | H2O + NAD + 3-Oxo-2-methylpropanoate ⇌ 2 H+ + NADH + Methylmalonate | cytosol | 1.2.1.3, 1.1.1.70 | EABAIN_11850 | -
Imidazole acetaldehyde:NAD+ oxidoreductase | H2O + NAD + Imidazole acetaldehyde ⇌ 2 H+ + NADH + 4-Imidazoleacetate | cytosol | 1.2.1.3, 1.1.1.70 | EABAIN_11850 | -
3alpha,7alpha-Dihydroxy-5beta-cholestan-26-al:NAD+ oxidoreductase | H2O + NAD + 3alpha,7alpha-Dihydroxy-5beta-cholestan-26-al ⇌ 2 H+ + NADH + 3alpha,7alpha-Dihydroxy-5beta-cholestanate | cytosol | 1.2.1.3, 1.1.1.70 | EABAIN_11850 | -
3,4-Dihydroxymandelaldehyde:NAD+ oxidoreductase | H2O + NAD + 3,4-Dihydroxymandelaldehyde ⇌ 2 H+ + NADH + Dihydroxymandelic acid | cytosol | 1.2.1.3, 1.1.1.70 | EABAIN_11850 | -
3-Methoxy-4-hydroxyphenylglycolaldehyde:NAD+ oxidoreductase | H2O + NAD + 3-Methoxy-4-hydroxyphenylglycolaldehyde ⇌ 2 H+ + NADH + Vanillylmandelic acid | cytosol | 1.2.1.3, 1.1.1.70 | EABAIN_11850 | -
5-Hydroxyindoleacetaldehyde:NAD+ oxidoreductase | H2O + NAD + 5-Hydroxyindoleacetaldehyde ⇌ 2 H+ + NADH + 5-Hydroxyindoleacetate | cytosol | 1.2.1.3, 1.1.1.70 | EABAIN_11850 | -
N4-Acetylaminobutanal:NAD+ oxidoreductase | H2O + NAD + N4-Acetylaminobutanal ⇌ 2 H+ + NADH + 4-Acetamidobutanoate | cytosol | 1.2.1.3, 1.1.1.70 | EABAIN_11850 | -
Chloroacetaldehyde:NAD+ oxidoreductase | H2O + NAD + 2-Chloroethanal ⇌ 2 H+ + NADH + Chloroacetic acid | cytosol | 1.2.1.3, 1.1.1.70 | EABAIN_11850 | -
Aldehyde:NAD+ oxidoreductase | H2O + NAD + Perillaldehyde ⇌ 2 H+ + NADH + Perillic acid | cytosol | 1.2.1.3, 1.1.1.70 | EABAIN_11850 | -
1-octanal dehydrogenase (NAD+) | H2O + NAD + octanal ⇌ 2 H+ + NADH + octanoate | cytosol | 1.2.1.3, 1.1.1.70 | EABAIN_11850 | -
aldehyde dehydrogenase, putative / antiquitin, putative | H2O + NADP + Acetaldehyde → 2 H+ + NADPH + Acetate | cytosol | 1.2.1.3, 1.1.1.70 | EABAIN_11850 | -
3-Butyn-1-al:NAD+ oxidoreductase | H2O + NAD + 3-Butyn-1-al ⇌ 2 H+ + NADH + 3-Butynoate | cytosol | 1.2.1.3, 1.1.1.70 | EABAIN_11850 | -
ALDEHYDE DEHYDROGENASE | H2O + NAD + 2-Oxopropanal → 2 H+ + Pyruvate + NADH | cytosol | 1.2.1.3, 1.1.1.70 | EABAIN_11850 | -

Subsystem: ceramide and sphingolipid recycling and degradation (yeast)